One subsystem of AGORA2 Acinetobacter baumannii 3990, a genome-scale metabolic model of Acinetobacter baumannii 3990, version 2.01: 8 reactions and 13 genes.

1. Adenosine phosphosulfate reductase (Menaquinol), EC 1.8.4.8
   Menaquinol 8 + Phosphoadenosine phosphosulfate → 2 H+ + Menaquinone 8 + adenosine 3,5-bismonophosphate(4-) + Sulfite  (cytosol)
   Genes: 886888.3.1334_12.peg or 886888.3.2638_12.peg or 886888.3.629_13.peg

2. AMP,sulfite:(FAD) oxidoreductase, EC 1.8.99.2
   AMP + FAD + 2 H+ + Sulfite ⇌ 5-adenylyl sulfate(2-) + FADH2  (cytosol)
   Genes: AB3990_RS0102385 and AB3990_RS0102380
   MetaNetX MNXR85785

3. sulfite reductase (NADPH2), EC 1.8.1.2
   5 H+ + 3 NADPH + Sulfite → 3 H2O + Hydrogen sulfide + 3 NADP+  (cytosol)
   Genes: 886888.3.2566_14.peg

4. Sulfate adenyltransferase, EC 2.7.7.4
   ATP + GTP + H2O + sulfate → 5-adenylyl sulfate(2-) + GDP + phosphate + Diphosphate  (cytosol)
   Genes: AB3990_RS0112440 and AB3990_RS0112445
   MetaNetX MNXR69878

5. Taurine dioxygenase, EC 1.14.11.17
   2-Oxoglutarate + O2 + Taurine → Aminoacetaldehyde + CO2 + H+ + Sulfite + Succinate  (cytosol)
   Genes: AB3990_RS0113625
   MetaNetX MNXR69939

6. FMN-dependent monooxygenase taurine
   Reduced FMN + O2 + Taurine → Aminoacetaldehyde + FMN + H2O + H+ + Sulfite  (cytosol)
   Genes: AB3990_RS0104760
   MetaNetX MNXR82821

7. AMP,sulfite:thioredoxin-disulfide oxidoreductase(adenosine-5-phosphosulfate-forming), EC 1.8.4.10
   H2O + Phosphoadenosine phosphosulfate + Reduced thioredoxin → AMP + 2 H+ + phosphate + Sulfite + Oxidized thioredoxin  (cytosol)
   Genes: AB3990_RS0113465 and (AB3990_RS0106780 or AB3990_RS0113465)
   MetaNetX MNXR81713

8. Thioredoxin reductase (EC 1.8.1.9)
   H+ + NADPH + Oxidized thioredoxin ⇌ NADP+ + Reduced thioredoxin  (cytosol)
   Genes: AB3990_RS0100960
   MetaNetX MNXR84310

Subsystem: Sulfur metabolism